Oxidative Phosphorylation in an organism or community that the file does not name
Subsystem of SRR9220223.asm1 (Gibbons-Lab/2021_microbiome_course_data), a genome-scale metabolic model of an organism or community that the file does not name. It holds 60 reactions and 118 genes.
The model file names no subsystems; reactions are grouped by the subsystem or pathway that their identifiers have in BiGG, VMH, KEGG or MetaCyc, so a group may be only a fragment of its pathway.

reaction | equation | compartment | EC | gene rule | PMID
ATP synthase (four protons for one ATP) (periplasm) | ADP [cytosol] + 4 H+ [periplasm] + Phosphate [cytosol] <-> ATP [cytosol] + H2O [cytosol] + 3 H+ [cytosol] | several | 3.6.3.14 | (k141_256_10 and k141_256_11 and k141_256_12 and k141_256_13 and k141_256_14 and k141_256_15 and k141_256_16 and k141_256_9) or (k141_256_10 and k141_256_11 and k141_256_12 and k141_256_13 and k141_256_14 and k141_256_15 and k141_256_16 and k141_256_8 and k141_256_9) | -
Calcium transport via ABC system | ATP [cytosol] + Calcium [extracellular space] + H2O [cytosol] -> ADP [cytosol] + Calcium [cytosol] + H+ [cytosol] + Phosphate [cytosol] | several | 3.6.3.8 | k141_257_9 | -
CYO1b | 2 Ferrocytochrome c C42H53FeN8O6S2 + 0.5 O2 -> 2 Ferricytochrome c C42H52FeN8O6S2 + H2O | cytosol | - | k141_245_13 and k141_245_14 | -
Cytochrome oxidase bd (ubiquinol-8: 2 protons) | 2 H+ [cytosol] + 0.5 O2 [cytosol] + Ubiquinol-8 [cytosol] -> H2O [cytosol] + 2 H+ [extracellular space] + Ubiquinone-8 [cytosol] | several | - | k141_238_142 or (k141_238_142 and k141_76_15) or (k141_238_142 and k141_238_143 and k141_245_12 and k141_245_13 and k141_245_14 and k141_245_15 and k141_245_16) or (k141_238_142 and k141_245_12 and k141_245_13 and k141_245_14 and k141_245_15 and k141_245_16 and k141_284_149) | -
Cytochrome oxidase bd (ubiquinol-8: 2 protons) (periplasm) | 2 H+ [cytosol] + 0.5 O2 [cytosol] + Ubiquinol-8 [cytosol] -> H2O [cytosol] + 2 H+ [periplasm] + Ubiquinone-8 [cytosol] | several | - | (k141_238_142 and k141_238_143) or (k141_284_148 and k141_284_149) or (k141_238_141 and k141_238_142 and k141_238_143) | -
Cytochrome oxidase bo3 (ubiquinol-8: 4 protons) (periplasm) | 4 H+ [cytosol] + 0.5 O2 [cytosol] + Ubiquinol-8 [cytosol] -> H2O [cytosol] + 4 H+ [periplasm] + Ubiquinone-8 [cytosol] | several | - | k141_245_12 and k141_245_13 and k141_245_14 and k141_245_15 | -
Cytochrome c oxidase aa3  2 protons1 electron    periplasm | 2 Ferrocytochrome c C42H53FeN8O6S2 [cytosol] + 2 H+ [cytosol] + 0.5 O2 [cytosol] -> 2 Ferricytochrome c C42H52FeN8O6S2 [cytosol] + H2O [cytosol] + 2 H+ [periplasm] | several | - | k141_245_13 and k141_245_14 | -
Formate dehydrogenase (quinone-8) (periplasm) | Formate [periplasm] + 2 H+ [cytosol] + Ubiquinone-8 [cytosol] -> CO2 [periplasm] + H+ [periplasm] + Ubiquinol-8 [cytosol] | several | - | (k141_274_10 and k141_274_11) or (k141_164_4 and k141_164_5 and k141_164_6) or (k141_164_4 and k141_274_10 and k141_274_11) or (k141_274_10 and k141_274_11 and k141_274_9) | -
Formate dehydrogenase (quinone-8) (periplasm) | Formate [periplasm] + 2 H+ [cytosol] + Ubiquinone-8 [cytosol] -> CO2 [cytosol] + H+ [periplasm] + Ubiquinol-8 [cytosol] | several | 1.2.2.1 | (k141_164_4 and k141_164_5 and k141_164_6) or (k141_274_10 and k141_274_11 and k141_274_9) | -
Glycerol-3-phosphate dehydrogenase (ubiquinone-8) | Glycerol 3-phosphate + Ubiquinone-8 -> Dihydroxyacetone phosphate + Ubiquinol-8 | cytosol | - | k141_185_83 or (k141_134_56 and k141_134_57) or (k141_134_55 and k141_134_56 and k141_134_57) | -
Glucose dehydrogenase (ubiquinone-8 as acceptor) (periplasm) | D-Glucose [periplasm] + H2O [periplasm] + Ubiquinone-8 [cytosol] -> D-Gluconate [periplasm] + H+ [periplasm] + Ubiquinol-8 [cytosol] | several | - | k141_238_40 or k141_281_13 | -
Hydrogenase (ubiquinone-8: 2 protons) (periplasm) | Hydrogen [cytosol] + 2 H+ [cytosol] + Ubiquinone-8 [cytosol] -> 2 H+ [periplasm] + Ubiquinol-8 [cytosol] | several | - | (k141_135_12 and k141_135_9) or (k141_284_154 and k141_284_155) or (k141_284_153 and k141_284_154 and k141_284_155) or (k141_135_10 and k141_135_11 and k141_135_12 and k141_135_9) or (k141_151_30 and k141_66_59 and k141_66_60 and k141_66_62 and k141_66_63 and k141_66_64) or (k141_66_59 and k141_66_60 and k141_66_61 and k141_66_62 and k141_66_63 and k141_66_64) | -
D-lactate dehydrogenase | D-Lactate + Ubiquinone-8 -> Pyruvate + Ubiquinol-8 | cytosol | - | k141_55_6 or (k141_51_44 and k141_51_45 and k141_51_46) | -
Pyruvate oxidase | H2O + Pyruvate + Ubiquinone-8 -> Acetate + CO2 + Ubiquinol-8 | cytosol | - | k141_238_5 | -
L-Lactate dehydrogenase (ubiquinone) | L-Lactate + Ubiquinone-8 -> Pyruvate + Ubiquinol-8 | cytosol | 1.1.2.3 | k141_321_58 or (k141_265_5 and k141_265_6 and k141_265_7) | -
NADH dehydrogenase (ubiquinone-8 & 3 protons) (periplasm) | 4 H+ [cytosol] + NADH [cytosol] + Ubiquinone-8 [cytosol] -> 3 H+ [periplasm] + NAD+ [cytosol] + Ubiquinol-8 [cytosol] | several | 1.6.5.3 | (k141_134_100 and k141_134_89 and k141_134_90 and k141_134_91 and k141_134_92 and k141_134_93 and k141_134_94 and k141_134_96 and k141_134_97 and k141_134_98 and k141_134_99) or (k141_134_100 and k141_134_88 and k141_134_89 and k141_134_90 and k141_134_91 and k141_134_92 and k141_134_93 and k141_134_94 and k141_134_95 and k141_134_96 and k141_134_97 and k141_134_98 and k141_134_99) | -
NADH dehydrogenase (ubiquinone-8 ) | H+ + NADH + Ubiquinone-8 -> NAD+ + Ubiquinol-8 | cytosol | - | k141_134_88 or k141_256_34 or k141_284_131 or k141_284_36 or k141_325_65 or (k141_134_100 and k141_134_88 and k141_134_89 and k141_134_90 and k141_134_91 and k141_134_92 and k141_134_93 and k141_134_94 and k141_134_95 and k141_134_96 and k141_134_97 and k141_134_98 and k141_134_99 and k141_25_69) or (k141_134_100 and k141_134_88 and k141_134_89 and k141_134_90 and k141_134_91 and k141_134_92 and k141_134_93 and k141_134_94 and k141_134_95 and k141_134_96 and k141_134_97 and k141_134_98 and k141_134_99 and k141_284_36) | -
NADPH Quinone Reductase (Ubiquinone-8) | H+ + NADPH + Ubiquinone-8 -> NADP+ + Ubiquinol-8 | cytosol | - | k141_71_54 or k141_88_22 | -
NAD transhydrogenase | NAD+ + NADPH -> NADH + NADP+ | cytosol | 1.6.1.1, 1.6.1.2, 1.6.1.3 | k141_166_9 or k141_25_69 or (k141_166_10 and k141_166_9) | -
Nitrate reductase (Ubiquinol-8) | 2 H+ [cytosol] + Nitrate [cytosol] + Ubiquinol-8 [cytosol] -> H2O [cytosol] + 2 H+ [extracellular space] + Nitrite [cytosol] + Ubiquinone-8 [cytosol] | several | - | k141_49_11 or (k141_132_6 and k141_132_7 and k141_132_9) | -
Nitrite Reductase (NADH) | 5 H+ + 3 NADH + Nitrite -> 2 H2O + 3 NAD+ + Ammonium | cytosol | 1.7.1.15, 1.7.1.4 | k141_185_28 or (k141_185_28 and k141_185_29) | -
Nitrate reductase (Ubiquinol-8) (periplasm) | 2 H+ [cytosol] + Nitrate [cytosol] + Ubiquinol-8 [cytosol] -> H2O [cytosol] + 2 H+ [periplasm] + Nitrite [cytosol] + Ubiquinone-8 [cytosol] | several | - | (k141_132_6 and k141_132_7 and k141_132_8 and k141_132_9) or (k141_49_10 and k141_49_11 and k141_49_8 and k141_49_9) | -
Polyphosphate kinase | ATP + Phosphate -> ADP + Diphosphate | cytosol | - | k141_151_44 | -
Polyphosphate kinase | ATP + Diphosphate -> ADP + Inorganic triphosphate | cytosol | - | k141_151_44 | -
Quinol monooxygenase (Ubiquinol-8) | 2 O2 + Ubiquinol-8 -> 2 H+ + 2 Superoxide anion + Ubiquinone-8 | cytosol | - | k141_71_53 | -
Succinate dehyrdogenase | FADH2 + Ubiquinone-8 -> FAD + Ubiquinol-8 | cytosol | - | k141_140_3 or (k141_238_162 and k141_238_163 and k141_238_164 and k141_238_165) | -
Succinate dehydrogenase (irreversible) | Ubiquinone-8 + Succinate -> Fumarate + Ubiquinol-8 | cytosol | - | (k141_238_162 and k141_238_163) or (k141_238_162 and k141_238_163 and k141_238_165) or (k141_238_162 and k141_238_163 and k141_238_164 and k141_238_165) | -
Tetrathionate Dehydrogenase ubiquinone 8  periplasm | Ubiquinol-8 [cytosol] + Tetrathionate [periplasm] -> 2 H+ [periplasm] + Ubiquinone-8 [cytosol] + 2 Thiosulfate [periplasm] | several | - | k141_54_132 | -
Thiosulfate Dehydrogenase menaquinone 8  periplasm | 2 H+ [periplasm] + Menaquinol 8 [cytosol] + Thiosulfate [periplasm] -> Hydrogen sulfide [periplasm] + 2 H+ [cytosol] + Menaquinone 8 [cytosol] + Sulfite [periplasm] | several | - | k141_295_25 and k141_295_26 and k141_76_8 | -
Formate Dehydrogenase (menaquinone-8) (periplasm) | Formate [periplasm] + 2 H+ [cytosol] + Menaquinone 8 [cytosol] -> CO2 [periplasm] + H+ [periplasm] + Menaquinol 8 [cytosol] | several | - | (k141_274_10 and k141_274_11) or (k141_164_4 and k141_164_5 and k141_164_6) or (k141_164_4 and k141_274_10 and k141_274_11) or (k141_274_10 and k141_274_11 and k141_274_9) | -
Cytochrome oxidase bd (menaquinol-8: 2 protons) (periplasm) | 2 H+ [cytosol] + Menaquinol 8 [cytosol] + 0.5 O2 [cytosol] -> H2O [cytosol] + 2 H+ [periplasm] + Menaquinone 8 [cytosol] | several | - | (k141_238_142 and k141_238_143) or (k141_284_148 and k141_284_149) or (k141_238_142 and k141_238_143 and k141_76_15 and k141_76_16) | -
Formate Dehydrogenase (menaquinone-8) (periplasm) | Formate [periplasm] + 2 H+ [cytosol] + Menaquinone 8 [cytosol] -> CO2 [cytosol] + H+ [periplasm] + Menaquinol 8 [cytosol] | several | 1.2.2.1 | (k141_164_4 and k141_164_5 and k141_164_6) or (k141_274_10 and k141_274_11 and k141_274_9) | -
Dimethyl sulfoxide reductase (Menaquinol 8) (periplasm) | Dimethyl sulfoxide [periplasm] + Menaquinol 8 [cytosol] -> Dimethyl sulfide [periplasm] + H2O [periplasm] + Menaquinone 8 [cytosol] | several | - | k141_140_180 or k141_76_7 or (k141_140_180 and k141_140_181) or (k141_76_7 and k141_76_8) or (k141_76_6 and k141_76_7 and k141_76_8) or (k141_166_22 and k141_166_24 and k141_166_25 and k141_76_7) | -
Glycerol-3-phosphate dehydrogenase (menaquinone-8) | Glycerol 3-phosphate + Menaquinone 8 -> Dihydroxyacetone phosphate + Menaquinol 8 | cytosol | - | k141_185_83 or (k141_134_56 and k141_134_57) or (k141_134_55 and k141_134_56 and k141_134_57) | -
Nitrate reductase (Menaquinol-8) | 2 H+ [cytosol] + Menaquinol 8 [cytosol] + Nitrate [cytosol] -> H2O [cytosol] + 2 H+ [extracellular space] + Menaquinone 8 [cytosol] + Nitrite [cytosol] | several | - | k141_132_6 and k141_132_7 and k141_132_9 and k141_49_11 | -
Hydrogenase (menaquinone8: 2 protons) (periplasm) | Hydrogen [cytosol] + 2 H+ [cytosol] + Menaquinone 8 [cytosol] -> 2 H+ [periplasm] + Menaquinol 8 [cytosol] | several | - | (k141_135_12 and k141_135_9) or (k141_284_154 and k141_284_155) or (k141_284_153 and k141_284_154 and k141_284_155) or (k141_135_10 and k141_135_11 and k141_135_12 and k141_135_9) | -
Nitrate reductase (Menaquinol-8) (periplasm) | 2 H+ [cytosol] + Menaquinol 8 [cytosol] + Nitrate [cytosol] -> H2O [cytosol] + 2 H+ [periplasm] + Menaquinone 8 [cytosol] + Nitrite [cytosol] | several | - | (k141_49_10 and k141_49_11) or (k141_49_10 and k141_49_11 and k141_49_8) or (k141_132_6 and k141_132_7 and k141_132_8 and k141_132_9) or (k141_49_10 and k141_49_11 and k141_49_8 and k141_49_9) | -
L-Lactate dehydrogenase (menaquinone) | L-Lactate + Menaquinone 8 -> Menaquinol 8 + Pyruvate | cytosol | 1.1.2.3 | k141_321_58 or (k141_265_5 and k141_265_6 and k141_265_7) | -
Quinol monooxygenase (menaquinol 8) | Menaquinol 8 + 2 O2 -> 2 H+ + Menaquinone 8 + 2 Superoxide anion | cytosol | - | k141_71_53 | -
NADH dehydrogenase (menaquinone-8 & 0 protons) | H+ + Menaquinone 8 + NADH -> Menaquinol 8 + NAD+ | cytosol | - | k141_256_34 or k141_284_131 or k141_284_36 or k141_325_65 or (k141_134_88 and k141_134_89 and k141_134_90 and k141_134_91 and k141_134_92 and k141_134_95 and k141_134_96 and k141_134_98 and k141_134_99 and k141_66_59) or (k141_134_100 and k141_134_88 and k141_134_89 and k141_134_90 and k141_134_91 and k141_134_92 and k141_134_93 and k141_134_94 and k141_134_95 and k141_134_96 and k141_134_97 and k141_134_98 and k141_134_99 and k141_25_69) or (k141_134_100 and k141_134_88 and k141_134_89 and k141_134_90 and k141_134_91 and k141_134_92 and k141_134_93 and k141_134_94 and k141_134_95 and k141_134_96 and k141_134_97 and k141_134_98 and k141_134_99 and k141_284_36) | -
Tetrathionate Dehydrogenase menaquinone 8  periplasm | Menaquinol 8 [cytosol] + Tetrathionate [periplasm] -> 2 H+ [periplasm] + Menaquinone 8 [cytosol] + 2 Thiosulfate [periplasm] | several | - | k141_54_132 | -
NADH dehydrogenase (menaquinone-8 & 3 protons) (periplasm) | 4 H+ [cytosol] + Menaquinone 8 [cytosol] + NADH [cytosol] -> 3 H+ [periplasm] + Menaquinol 8 [cytosol] + NAD+ [cytosol] | several | 1.6.5.3 | (k141_134_100 and k141_134_89 and k141_134_90 and k141_134_91 and k141_134_92 and k141_134_93 and k141_134_94 and k141_134_96 and k141_134_97 and k141_134_98 and k141_134_99) or (k141_134_100 and k141_134_88 and k141_134_89 and k141_134_90 and k141_134_91 and k141_134_92 and k141_134_93 and k141_134_94 and k141_134_95 and k141_134_96 and k141_134_97 and k141_134_98 and k141_134_99) | -
Trimethylamine N-oxide reductase (menaquinol 8) (periplasm) | H+ [periplasm] + Menaquinol 8 [cytosol] + Trimethylamine N-oxide [periplasm] -> H2O [periplasm] + Menaquinone 8 [cytosol] + Trimethylamine [periplasm] | several | - | k141_140_180 or (k141_140_180 and k141_140_181) or (k141_284_138 and k141_284_139) | -
NADPH Quinone Reductase (Menaquinone-8) | H+ + Menaquinone 8 + NADPH -> Menaquinol 8 + NADP+ | cytosol | - | k141_284_131 or k141_71_54 or (k141_134_95 and k141_151_9) | -
Thiosulfate Dehydrogenase Demethylmenaquinol 8  periplasm | 2-Demethylmenaquinol 8 [cytosol] + 2 H+ [periplasm] + Thiosulfate [periplasm] -> 2-Demethylmenaquinone 8 [cytosol] + Hydrogen sulfide [periplasm] + 2 H+ [cytosol] + Sulfite [periplasm] | several | - | k141_295_25 and k141_295_26 and k141_76_8 | -
Glycerol-3-phosphate dehydrogenase (demethylmenaquinone-8) | 2-Demethylmenaquinone 8 + Glycerol 3-phosphate -> 2-Demethylmenaquinol 8 + Dihydroxyacetone phosphate | cytosol | 1.1.99.5 | (k141_134_56 and k141_134_57) or (k141_134_55 and k141_134_56 and k141_134_57) | -
Dimethyl sulfoxide reductase (Demethylmenaquinol 8) (periplasm) | 2-Demethylmenaquinol 8 [cytosol] + Dimethyl sulfoxide [periplasm] -> 2-Demethylmenaquinone 8 [cytosol] + Dimethyl sulfide [periplasm] + H2O [periplasm] | several | - | k141_140_180 or k141_76_7 or (k141_140_180 and k141_140_181) or (k141_76_7 and k141_76_8) or (k141_76_6 and k141_76_7 and k141_76_8) | -
Hydrogenase (Demethylmenaquinone-8: 2 protons) (periplasm) | 2-Demethylmenaquinone 8 [cytosol] + Hydrogen [cytosol] + 2 H+ [cytosol] -> 2-Demethylmenaquinol 8 [cytosol] + 2 H+ [periplasm] | several | 1.18.99.1 | (k141_135_12 and k141_135_9) or (k141_284_154 and k141_284_155) or (k141_284_153 and k141_284_154 and k141_284_155) or (k141_135_10 and k141_135_11 and k141_135_12 and k141_135_9) | -
Tetrathionate Dehydrogenase Demethylmenaquinol 8 periplasm | 2-Demethylmenaquinol 8 [cytosol] + Tetrathionate [periplasm] -> 2-Demethylmenaquinone 8 [cytosol] + 2 H+ [periplasm] + 2 Thiosulfate [periplasm] | several | - | k141_54_132 | -
NADH dehydrogenase (demethylmenaquinone-8 & 3 protons) (periplasm) | 2-Demethylmenaquinone 8 [cytosol] + 4 H+ [cytosol] + NADH [cytosol] -> 2-Demethylmenaquinol 8 [cytosol] + 3 H+ [periplasm] + NAD+ [cytosol] | several | 1.6.5.3 | (k141_134_100 and k141_134_89 and k141_134_90 and k141_134_91 and k141_134_92 and k141_134_93 and k141_134_94 and k141_134_96 and k141_134_97 and k141_134_98 and k141_134_99) or (k141_134_100 and k141_134_88 and k141_134_89 and k141_134_90 and k141_134_91 and k141_134_92 and k141_134_93 and k141_134_94 and k141_134_95 and k141_134_96 and k141_134_97 and k141_134_98 and k141_134_99) | -
Trimethylamine N-oxide reductase (demethylmenaquinol 8) (periplasm) | 2-Demethylmenaquinol 8 [cytosol] + H+ [periplasm] + Trimethylamine N-oxide [periplasm] -> 2-Demethylmenaquinone 8 [cytosol] + H2O [periplasm] + Trimethylamine [periplasm] | several | - | k141_140_180 or (k141_140_180 and k141_140_181) or (k141_284_138 and k141_284_139) | -
NADH dehydrogenase (demethylmenaquinone-8 & 0 protons) | 2-Demethylmenaquinone 8 + H+ + NADH -> 2-Demethylmenaquinol 8 + NAD+ | cytosol | - | k141_256_34 or k141_284_131 or k141_284_36 or k141_325_65 or (k141_134_88 and k141_134_89 and k141_134_90 and k141_134_91 and k141_134_92 and k141_134_95 and k141_134_96 and k141_134_98 and k141_134_99 and k141_66_59) or (k141_134_100 and k141_134_88 and k141_134_89 and k141_134_90 and k141_134_91 and k141_134_92 and k141_134_93 and k141_134_94 and k141_134_95 and k141_134_96 and k141_134_97 and k141_134_98 and k141_134_99 and k141_25_69) or (k141_134_100 and k141_134_88 and k141_134_89 and k141_134_90 and k141_134_91 and k141_134_92 and k141_134_93 and k141_134_94 and k141_134_95 and k141_134_96 and k141_134_97 and k141_134_98 and k141_134_99 and k141_284_36) | -
NADPH Quinone Reductase (2-Demethylmenaquinone-8) | 2-Demethylmenaquinone 8 + H+ + NADPH -> 2-Demethylmenaquinol 8 + NADP+ | cytosol | - | k141_71_54 | -
Thiosulfate Dehydrogenase ubiquinone 8  periplasm | 2 H+ [periplasm] + Ubiquinol-8 [cytosol] + Thiosulfate [periplasm] -> Hydrogen sulfide [periplasm] + 2 H+ [cytosol] + Ubiquinone-8 [cytosol] + Sulfite [periplasm] | several | - | k141_295_25 and k141_295_26 and k141_76_8 | -
NAD(P) transhydrogenase | 2 H+ [extracellular space] + NADH [cytosol] + NADP+ [cytosol] -> 2 H+ [cytosol] + NAD+ [cytosol] + NADPH [cytosol] | several | 1.6.1.1 | k141_25_69 | -
NAD(P) transhydrogenase (periplasm) | 2 H+ [periplasm] + NADH [cytosol] + NADP+ [cytosol] -> 2 H+ [cytosol] + NAD+ [cytosol] + NADPH [cytosol] | several | 1.6.1.1 | k141_25_69 or (k141_166_10 and k141_166_9) | -
Thioredoxin reductase (NADPH) | H+ + NADPH + Oxidized thioredoxin -> NADP+ + Reduced thioredoxin | cytosol | 1.6.4.5, 1.8.1.9 | k141_185_175 or k141_229_16 or k141_243_21 or k141_307_63 or k141_76_14 or k141_99_16 or (k141_185_175 and k141_99_16) or (k141_307_63 and k141_76_14) or (k141_76_14 and k141_99_16) | -
Trithionate Reductase | Ubiquinol-8 [cytosol] + Trithionate [extracellular space] -> 4 H+ [cytosol] + Ubiquinone-8 [cytosol] + Sulfite [extracellular space] + Thiosulfate [extracellular space] | several | - | k141_54_132 | -
Crotonobetainyl-CoA: carnitine CoA transferase | L-Carnitine + Crotonobetainyl-CoA <-> L-Carnitinyl-CoA + Crotonobetaine | cytosol | 2.8.3.21 | k141_325_73 | -
Carnityl-CoA dehydratse | L-Carnitinyl-CoA <-> Crotonobetainyl-CoA + H2O | cytosol | 4.2.1.149 | k141_325_75 | -